Cysteine Metabolism in an organism or community that the file does not name
Subsystem of EaedisUSNM41457 (maureencarey/paradigm), a genome-scale metabolic model of an organism or community that the file does not name. It holds 4 reactions and 6 genes.
The model file names no subsystems; reactions are grouped by the subsystem or pathway that their identifiers have in BiGG, VMH, KEGG or MetaCyc, so a group may be only a fragment of its pathway.

1. Alanyl aminopeptidase (cys-gly) (AMPTASECG), EC 3.4.13.18, 3.4.11.23, 3.4.13.-, 3.4.11.1, 3.4.11.2
   Cys Gly + H2O => L-Cysteine + Glycine  (cytosol)
   Genes: EDEG_01714-t26_1-p1 or EDEG_01827-t26_1-p1
   Rhea 28785, 28784; KEGG R00899; MetaNetX MNXR95828

2. Sulfate adenyltransferase (SADT2), EC 2.7.7.4
   ATP + GTP + H2O + Sulfate => Adenosine 5'-phosphosulfate + GDP + Phosphate + Diphosphate  (cytosol)
   Genes: EDEG_02991-t26_1-p1 or EDEG_03076-t26_1-p1
   MetaNetX MNXR104241

3. Phosphoadenylyl-sulfate reductase (glutaredoxin) (PAPSR2), EC 1.8.4.8
   Glutaredoxin (reduced) + 3'-Phosphoadenylyl sulfate => Glutaredoxin (oxidized) + 2 H+ + Adenosine 3',5'-bisphosphate + Sulfite  (cytosol)
   Genes: EDEG_01520-t26_1-p1
   MetaNetX MNXR102377

4. Sulfite reductase (NADPH2) (SULR), EC 1.8.1.2
   5 H+ + 3 NADPH + Sulfite => 3 H2O + Hydrogen sulfide + 3 NADP+  (cytosol)
   Genes: EDEG_02680-t26_1-p1
   Rhea 13802, 13801; KEGG R00858; MetaNetX MNXR104650